AGORA2 Lactobacillus paracasei LPC 37, a genome-scale metabolic model of Lactobacillus paracasei LPC 37: subsystems with one or two reactions
Reactions are grouped by the subsystem they have in other AGORA2 strains.

Cyanoamino acid metabolism
1. 3-cyano-L-alanine carboxy-lyase (3-aminopropiononitrile-forming)
   L-3-Cyanoalanine + 2 proton ⇌ 3-Aminopropiononitrile + Carbon dioxide  (cytoplasm)
   Genes: WP_003581415.1
2. (Z)-phenylacetaldehyde-oxime hydro-lyase
   (Z)-Phenylacetaldehyde oxime ⇌ Benzyl cyanide + Water  (cytoplasm)
   Genes: LCALPC37_RS11065 or WP_003581082.1

Methane metabolism
1. 6-phospho-3-hexuloisomerase, EC 5.3.1.27
   D-arabino-6-Phospho-hex-3-ulose ⇌ D-Fructose 6-phosphate  (cytoplasm)
   Genes: LCALPC37_RS12970 or LCALPC37_RS11855

Tropane, piperidine and pyridine alkaloid biosynthesis
1. acetyl-CoA:pseudotropine O-acetyltransferase
   Acetyl-CoA + Pseudotropine ⇌ Acetylpseudotropine + Coenzyme A  (cytoplasm)
   Genes: LCALPC37_RS00275 or WP_003579179.1
2. acyl-CoA:pseudotropine O-acyltransferase
   Acyl coenzyme A + Pseudotropine ⇌ Coenzyme A + proton + O-Acylpseudotropine  (cytoplasm)
   Genes: LCALPC37_RS00275 or WP_003579179.1

Atrazine degradation
1. biuret amidohydrolase
   Biuret + Water ⇌ Allophanate + Ammonium  (cytoplasm)
   Genes: LCALPC37_RS08725 or WP_003565220.1
2. Biuret amidohydrolase
   Biuret + Water + proton ⇌ Carbon dioxide + Ammonium + Urea  (cytoplasm)
   Genes: WP_003565220.1 or LCALPC37_RS08725

C5-branched dibasic acid metabolism
1. (3S)-citryl-CoA oxaloacetate-lyase (acetyl-CoA-forming)
   (3S)-Citryl-CoA ⇌ Acetyl-CoA + proton + Oxaloacetate  (cytoplasm)
   Genes: WP_003564593.1
2. methyloxaloacetate carboxy-lyase (2-oxobutanoate-forming)
   2-Oxobutanoate + Carbon dioxide ⇌ proton + Methyloxaloacetate  (cytoplasm)
   Genes: LCALPC37_RS00970 or WP_003579223.1

Caffeine metabolism
1. Caffeate carboxy-lyase
   trans-caffeate + proton ⇌ 3,4-Dihydroxystyrene + Carbon dioxide  (cytoplasm)
   Genes: WP_003581415.1

Toluene degradation
1. 4-Carboxymethyl-4-methylbut-2-en-1,4-olide methylmutase
   4-Methylmuconolactone ⇌ 3-Methylmuconolactone  (cytoplasm)
   Genes: WP_003565990.1

Vitamin C metabolism
1. 2, 3-Dioxo-L-Gulonate Decarboxylase (L-Lyxonate-Forming), EC 4.1.1.-
   (4R,5S)-4,5,6-trihydroxy-2,3-dioxohexanoate + Water → Carbon dioxide + L-lyxonate  (cytoplasm)
   Genes: WP_003581415.1
2. 2, 3-Dioxo-L-Gulonate Decarboxylase (L-Xylonate-Forming), EC 4.1.1.-
   (4R,5S)-4,5,6-trihydroxy-2,3-dioxohexanoate + Water → Carbon dioxide + L-xylonate  (cytoplasm)
   Genes: WP_003581415.1

Heme synthesis
1. Ferrochelatase, Cytosol
   Fe2+ + Protoporphyrin → 2 proton + Protoheme  (cytoplasm)
   Genes: LCALPC37_RS01730

Bile acid metabolism
1. Glycodeoxycholate hydrolysis by bile salt hydrolase (EC 3.5.1.24)
   Glycodeoxycholic Acid + Water → deoxycholic acid + Glycine + proton  (extracellular)
   Genes: LCALPC37_RS11810 or WP_003587653.1 or WP_003579266.1 or WP_003577710.1
2. Taurodeoxycholate hydrolysis by bile salt hydrolase (EC 3.5.1.24)
   Water + Taurodeoxycholic acid → deoxycholic acid + Taurine  (extracellular)
   Genes: LCALPC37_RS11810 or WP_003587653.1 or WP_003579266.1 or WP_003577710.1

tRNA Charging
1. Glutamyl-tRNA synthetase, EC 6.1.1.17
   ATP + L-glutamate + tRNA (Glu) → AMP + L-Glutamyl-tRNA(Glu) + Diphosphate  (cytoplasm)
   Genes: LCALPC37_RS06500

Lipopolysaccharide biosynthesis
1. D-glycero-D-manno-heptose 1,7-bisphosphate phosphatase, EC 3.1.3.82, 3.1.3.83
   D-Glycero-D-manno-heptose 1,7-bisphosphate + Water → D-Glycero-D-manno-heptose 1-phosphate + hydrogenphosphate  (cytoplasm)
   Genes: LCALPC37_RS05530 or WP_003581493.1
2. 3-deoxy-manno-octulosonate cytidylyltransferase, EC 2.7.7.38
   CTP + 3-Deoxy-D-manno-2-octulosonate → CMP-3-deoxy-D-manno-octulosonate + Diphosphate  (cytoplasm)
   Genes: WP_003565800.1 or LCALPC37_RS08255

Geraniol degradation
1. geranial:NAD+ oxidoreductase
   Water + Nicotinamide adenine dinucleotide + trans-Citral ⇌ Geranic acid + 2 proton + Nicotinamide adenine dinucleotide - reduced  (cytoplasm)
   Genes: LCALPC37_RS07080 or WP_003577304.1

Xylene degradation
1. 2-Hydroxy-3-carboxy-6-oxo-7-methylocta-2,4-dienoate carboxy-lyase
   2-Hydroxy-3-carboxy-6-oxo-7-methylocta-2,4-dienoate + proton ⇌ 2-Hydroxy-6-oxo-7-methylocta-2,4-dienoate + Carbon dioxide  (cytoplasm)
   Genes: WP_003581415.1

Glycosphingolipid metabolism
1. Beta-Galactosidase, EC 3.2.1.23
   gibberellin A1(1-) + Water → GA2 + D-Galactose  (cytoplasm)
   Genes: LCALPC37_RS01290

Arachidonic acid metabolism
1. Glutathione Peroxidase, EC 1.11.1.9
   5(S)-HPETE(1-) + 2 Reduced glutathione → 5(S)-HETE + Oxidized glutathione + Water  (cytoplasm)
   Genes: WP_003564137.1

Bile acid synthesis
1. Propanoyl Coenzyme A C-Acyltransferase cytosolic
   3a,7a-Dihydroxy-5b-24-oxocholestanoyl-CoA + Coenzyme A → chenodeoxycholoyl coenzyme a + Propanoyl-CoA  (cytoplasm)
   Genes: LCALPC37_RS05195
2. Alcohol Dehydrogenase Bile Acid Biosynthesis
   Nicotinamide adenine dinucleotide + 5beta-cholestane-3alpha,7alpha,26-triol ⇌ proton + Nicotinamide adenine dinucleotide - reduced + 3alpha,7alpha-dihydroxy-5beta-cholestan-26-al  (cytoplasm)
   Genes: LCALPC37_RS03810 or LCALPC37_RS12575 or WP_003569211.1 or LCALPC37_RS06255

Histone phosphorylation
1. [Protein]-L-serine epimerase
   Protein serine ⇌ [Protein]-D-serine  (cytoplasm)
   Genes: LCALPC37_RS03695
2. ATP:protein-L-histidine N(pi)-phosphotransferase
   ATP + Protein histidine → ADP + proton + Protein N-pros-phosphohistidine  (cytoplasm)
   Genes: WP_004559973.1 or LCALPC37_RS12785 or WP_003583008.1 or LCALPC37_RS03530

Limonene and pinene degradation
1. cis-2-Methyl-5-isopropylhexa-2,5-dienal dehydrogenase
   cis-2-Methyl-5-isopropylhexa-2,5-dienal + Water + Nicotinamide adenine dinucleotide ⇌ cis-2-Methyl-5-isopropylhexa-2,5-dienoic acid + 2 proton + Nicotinamide adenine dinucleotide - reduced  (cytoplasm)
   Genes: LCALPC37_RS07080 or WP_003577304.1
2. trans-2-Methyl-5-isopropylhexa-2,5-dienal dehydrogenase
   Water + Nicotinamide adenine dinucleotide + trans-2-Methyl-5-isopropylhexa-2,5-dienal ⇌ 2 proton + Nicotinamide adenine dinucleotide - reduced + trans-2-Methyl-5-isopropylhexa-2,5-dienoic acid  (cytoplasm)
   Genes: WP_003577304.1 or LCALPC37_RS07080

Primary amine metabolism
1. N-Methyl-2-oxoglutaramate methylamidohydrolase
   Water + N-Methyl-2-oxoglutaramate ⇌ 2-Oxoglutarate + methylammonium  (cytoplasm)
   Genes: WP_003607179.1 or WP_003576835.1

Chloroalkane and chloroalkene degradation
1. 3-oxopropanoate synthase, EC 4.1.1.-
   Acetaldehyde + Carbon dioxide → proton + 3-oxopropanoate  (cytoplasm)
   Genes: WP_003581415.1

Unassigned
1. Oxaloacetate Decarboxylase, EC 1.1.1.38, 1.1.1.40, 4.1.1.-, 4.1.1.3
   proton + Oxaloacetate → Carbon dioxide + Pyruvate  (cytoplasm)
   Genes: LCALPC37_RS11475 or WP_003588200.1 or LCALPC37_RS11435 or LCALPC37_RS11440 or WP_003579223.1 or LCALPC37_RS00970
2. ATP:(R)-Glycerate 3-Phosphotransferase Ec:2.7.1.31
   ATP + D-glycerate → 3-Phospho-D-glycerate + ADP + proton  (cytoplasm)
   Genes: LCALPC37_RS03205 or WP_003587298.1

Oxidative phosphorylation
1. Inorganic Diphosphatase, EC 3.6.1.1
   Water + Diphosphate → proton + 2 hydrogenphosphate  (cytoplasm)
   Genes: WP_003565440.1 or LCALPC37_RS00435 or WP_003579256.1 or LCALPC37_RS00825

Lipoate metabolism
1. RE1944, EC 2.3.1.65
   ATP + Lipoate ⇌ lipoyl-AMP(1-) + Diphosphate  (cytoplasm)
   Genes: LCALPC37_RS00155

Carbon fixation in photosynthetic organisms
1. Sedoheptulose 1,7-bisphosphate 1-phosphohydrolase
   Water + Sedoheptulose 1,7-bisphosphate → hydrogenphosphate + Sedoheptulose 7-phosphate  (cytoplasm)
   Genes: WP_003570005.1 or LCALPC37_RS13535

ROS detoxification
1. Superoxide Dismutase, EC 1.15.1.1
   2 proton + 2 superoxide → Hydrogen peroxide + O2  (cytoplasm)
   Genes: LCALPC37_RS11510 or WP_003588188.1
2. hydrogen peroxide reductase (thioredoxin), EC 1.11.1.7
   Hydrogen peroxide + Reduced thioredoxin → 2 Water + Oxidized thioredoxin  (cytoplasm)
   Genes: LCALPC37_RS01435 or LCALPC37_RS03730

Steroid metabolism
1. Steryl-Sulfatase, EC 3.1.6.2
   3beta-hydroxyandrost-5-en-17-one 3-sulfate(1-) + Water → 3beta-hydroxyandrost-5-en-17-one + proton + sulfate  (cytoplasm)
   Genes: LCALPC37_RS04365 or WP_003586704.1

Taurine and hypotaurine metabolism
1. L-arginine:taurine amidinotransferase
   L-arginine + Taurine ⇌ Ornithine + Taurocyamine  (cytoplasm)
   Genes: LCALPC37_RS06340 or WP_003581310.1

CoA catabolism
1. ATP:Pantothenate 4-Phosphotransferase, EC 2.7.1.33
   N-[(R)-pantothenoyl]-L-cysteinate + ATP ⇌ N-((R)-4-Phosphopantothenoyl)-L-cysteine + ADP + proton  (cytoplasm)
   Genes: LCALPC37_RS01780